CMP-legionaminate biosynthesis I in an organism or community that the file does not name
Subsystem of filtered-Reactions.tbl (DriesClose/Validation-PaRMMoSaHN), a genome-scale metabolic model of an organism or community that the file does not name. It holds 3 reactions and 2 genes.

- L-Glutamine + D-fructose-6-phosphate <=> L-Glutamate + D-Glucosamine phosphate in the cytosol. L-glutamine:D-fructose-6-phosphate isomerase (deaminating) (EC 2.6.1.16, 5.3.1.19), encoded by MAHDIM_06085.
- L-Glutamine + 6-O-phosphonato-beta-D-fructofuranose <=> L-Glutamate + D-Glucosamine phosphate in the cytosol. L-glutamine:D-fructose-6-phosphate isomerase (deaminating) (EC 2.6.1.16, 5.3.1.19), encoded by MAHDIM_06085.
- D-Glucosamine1-phosphate <=> D-Glucosamine phosphate in the cytosol. D-Glucosamine 1-phosphate 1,6-phosphomutase (EC 5.4.2.10), encoded by MAHDIM_02760.

Genes: MAHDIM_06085, MAHDIM_02760